Triacylglycerol Degradation TG(22:1(13Z)/18:0/22:1(13Z)) (SMP0014076, PW014940)

Organism: Arabidopsis thaliana
Category: Metabolic

Summary
In higher plants, the primary seed storage reserve is triacylglycerol rather than carbohydrates. Thus, triacylglycerol degradation is an important pathway from which plants obtain energy for growth. First, triacylglycerol lipase, an enzyme localized to the oil body (storage vacuole) membrane, catalyzes the conversion of a triglyceride into a 1,2-diglyceride. Second, the predicted enzyme diglyceride lipase (coloured orange in the image) is theorized to catalyze the conversion of a 1,2-diglyceride iinto a 2-acylglycerol. Third, a 2-acylglycerol is spontaneously converted into a 1-monoglyceride. Fourth, acylhydrolase catalyzes the conversion of a 1-monoglyceride into glycerol. Fifth, glycerol kinase catalyzes the conversion of glycerol into glycerol 3-phosphate. Sixth, glycerol-3-phosphate dehydrogenase (coloured dark green in the image), localized to the mitochondrial inner membrane, catalyzes the conversion of glycerol 3-phosphate into glycerone phosphate.

Reactions
1. TG(22:1(13Z)/18:0/22:1(13Z)) + Water => DG(22:1(13Z)/18:0/0:0) + Hydrogen Ion + Erucic acid; catalysed by triacylglycerol lipase (SDP1); EC 3.1.1.3
2. DG(22:1(13Z)/18:0/0:0) + Water => Hydrogen Ion + MG(0:0/18:0/0:0) + Erucic acid; catalysed by diglyceride lipase (?); EC 3.1.1.34/3.1.1.79
3. MG(0:0/18:0/0:0) => MG(18:0/0:0/0:0); spontaneous
4. Water + MG(18:0/0:0/0:0) => Glycerol + Stearic acid + Hydrogen Ion; catalysed by acylhydrolase (DSEL); EC 3.1.1.23
5. Glycerol + Adenosine triphosphate <=> Adenosine diphosphate + Hydrogen Ion + Glycerol 3-phosphate; catalysed by glycerol kinase (NHO1); EC 2.7.1.30
6. Transport: Glycerol 3-phosphate [Cytosol] => Glycerol 3-phosphate [Mitochondrial Inner Membrane]; transporter: glycerol 3-phosphate transporter (?)
7. Glycerol 3-phosphate + an electron-transfer quinone => Glycerone phosphate + electron-transfer quinol; catalysed by glycerol-3-phosphate dehydrogenase (SDP6); EC 1.1.5.3

Linked pathways
diacylglycerol and triacylglycerol biosynthesis via TG(22:1(13Z)/18:0/22:1(13Z))

Proteins
glycerol kinase (NHO1, Q9M8L4); acylhydrolase (DSEL, O49523); glycerol 3-phosphate transporter (?, Z0Z000); glycerol-3-phosphate dehydrogenase (SDP6, Q9SS48); diglyceride lipase (?, Z0Z000); triacylglycerol lipase (SDP1, Q9LZA6)

Metabolites
Adenosine diphosphate; Adenosine triphosphate; DG(22:1(13Z)/18:0/0:0); Erucic acid; Glycerol; Glycerol 3-phosphate; Glycerone phosphate; Hydrogen Ion; MG(0:0/18:0/0:0); MG(18:0/0:0/0:0); Stearic acid; TG(22:1(13Z)/18:0/22:1(13Z)); Water; an electron-transfer quinone; electron-transfer quinol

References
PMID 22303259, PMID 21477884, PMID 14756771, PMID 12586344